One subsystem of AGORA2 Salmonella enterica subsp enterica serovar Enteritidis str 648900 1 16, a genome-scale metabolic model of Salmonella enterica subsp enterica serovar Enteritidis str 648900 1 16, version 2.01: 3 reactions and 7 genes.

- L-cysteate(1-) + H+ → CO2 + Taurine in the cytosol. 3-Sulfoalanine Carboxy-Lyase (EC 4.1.1.15, 4.1.1.29), encoded by WP_000978691.1 or WP_001278580.1.
- L-arginine + Taurine ⇌ Ornithine + Taurocyamine in the cytosol. L-arginine:taurine amidinotransferase, encoded by SEEE0116_RS40785 or SEEE0116_RS37330 or WP_000130175.1 or SEEE0116_RS44635.
- H2O + Hypotaurine + NAD+ ⇌ H+ + NADH + Taurine in the cytosol. Hypotaurine:NAD+ Oxidoreductase, encoded by WP_000160778.1.

Genes: WP_000978691.1, WP_001278580.1, SEEE0116_RS40785, SEEE0116_RS37330, WP_000130175.1, SEEE0116_RS44635, WP_000160778.1

Subsystem: Taurine and hypotaurine metabolism